blankName (QuantitativeBiology/ai-hackathon-humangem): Prostaglandin biosynthesis
Organism: Homo sapiens
71 reactions and 49 genes.

1. Arachidonate:oxygen oxidoreductase, EC 1.14.99.1
   arachidonate + 2 O2 → prostaglandin G2  (endoplasmic reticulum)
   Genes: PTGS2 or PTGS1
   Evidence: PMID 4521806, 4776443
   Rhea 42597, 42596; KEGG R01590; MetaNetX MNXR124630

2. MAR01307, EC 1.14.99.1
   2 H+ + prostaglandin G2 → H2O + prostaglandin H2  (endoplasmic reticulum)
   Genes: PTGS2 or PTGS1
   Evidence: PMID 4514999
   MetaNetX MNXR124631

3. (5Z,13E)-(15S)-9alpha,11alpha-Epidioxy-15-hydroxyprosta-5,13- dienoate 6-isomerase, EC 5.3.99.4
   prostaglandin H2 → prostaglandin I2  (endoplasmic reticulum)
   Genes: PTGIS
   Evidence: PMID 15115769
   Rhea 23581, 23580; KEGG R02267; MetaNetX MNXR107419

4. MAR01310
   6-oxo-prostaglandin F1alpha ⇌ H2O + prostaglandin I2  (endoplasmic reticulum)
   Evidence: PMID 10534257
   KEGG R03521; MetaNetX MNXR103762

5. (5Z,13E)-(15S)-9alpha,11alpha-Epidioxy-15-hydroxyprosta-5,13-thromboxane-A2-isomerase, EC 5.3.99.5
   prostaglandin H2 → thromboxane A2  (endoplasmic reticulum)
   Genes: TBXAS1
   Evidence: PMID 7925341, 11465543
   Rhea 17138, 17137; KEGG R02268; MetaNetX MNXR107420

6. MAR01315
   H2O + thromboxane A2 ⇌ thromboxane B2  (endoplasmic reticulum)
   KEGG R03878; MetaNetX MNXR108496

7. NAD Dependent 11-Hydroxythromboxane B2 Dehydrogenase
   11-dehydro-thromboxane B2 + H+ + NADH ⇌ NAD+ + thromboxane B2  (cytosol)
   Rhea 52315, 52312; KEGG R05060; MetaNetX MNXR109296

8. MAR01319
   6-oxo-prostaglandin E1 + H+ + NADH ⇌ 6-oxo-prostaglandin F1alpha + NAD+  (cytosol)

9. MAR01318
   6-oxo-prostaglandin F1alpha ⇌ H2O + prostaglandin I2  (cytosol)
   KEGG R03521; MetaNetX MNXR103762

10. MAR01320
   6-oxo-prostaglandin F1alpha + 2 H+ + 2 NADH ⇌ H2O + 2 NAD+ + prostaglandin F1alpha  (cytosol)

11. MAR01321, EC 4.2.1.-
   H2O + prostaglandin A2 ⇌ prostaglandin E2  (cytosol)
   Genes: RPP14 or SCARF2
   Evidence: PMID 10200320, 234423
   Rhea 50539, 50536; KEGG R02583; MetaNetX MNXR107594

12. MAR01324
   H2O + prostaglandin B2 ⇌ prostaglandin E2  (cytosol)
   Evidence: PMID 11447235
   MetaNetX MNXR103603

13. MAR01341, EC 3.1.-.-
   H2O + prostaglandin-PGE2-glyceryl ester ⇌ glycerol + H+ + prostaglandin E2  (cytosol)
   Evidence: PMID 11447235

14. MAR01342, EC 3.1.-.-
   H2O + prostaglandin-PGE2-1-glyceryl ester ⇌ glycerol + H+ + prostaglandin E2  (cytosol)
   Evidence: PMID 11447235
   MetaNetX MNXR103601

15. MAR01343, EC 3.1.-.-
   H2O + prostaglandin-PGE2-3-glyceryl ester ⇌ glycerol + H+ + prostaglandin E2  (cytosol)
   Evidence: PMID 11447235
   MetaNetX MNXR103602

16. MAR01347, EC 3.5.1.99
   2-arachidonoylglycerol + H2O ⇌ arachidonate + glycerol + H+  (cytosol)
   Genes: FAAH
   Evidence: PMID 12023533, 11585048
   MetaNetX MNXR103699

17. fatty acylamide amidohydrolase, EC 3.5.1.99
   arachidonate + ethanolamine → anandamide + H2O  (cytosol)
   Genes: FAAH
   Evidence: PMID 11585048, 12023533, 12060782, 11585048
   Rhea 26136; KEGG R09536; MetaNetX MNXR103590

18. MAR01355
   arachidonate + O2 → 8-peroxy-(5Z,9E,11Z,14Z)-eicosatetraenoate + H+  (cytosol)
   Evidence: PMID 2123555

19. MAR01356
   8-peroxy-(5Z,9E,11Z,14Z)-eicosatetraenoate + ascorbate + O2 → 5,9-cyclo-6,8-cycloperoxy-12-hydroperoxy-(10E,14Z)-eicosadienoate + monodehydroascorbate  (cytosol)
   Evidence: PMID 2123555

20. MAR01357
   5,9-cyclo-6,8-cycloperoxy-12-hydroperoxy-(10E,14Z)-eicosadienoate + 2 ascorbate → 5,9-cyclo-6,8,12-trihydroxy-(10E,14Z)-eicosadienoic acid + 2 dehydroascorbic acid + H2O  (cytosol)
   Evidence: PMID 2123555

21. MAR01358
   arachidonate + O2- → 9-peroxy-(5Z,7E,11Z,14Z)-eicosatetraenoate + H+  (cytosol)
   Evidence: PMID 2123555

22. MAR01359
   9-peroxy-(5Z,7E,11Z,14Z)-eicosatetraenoate + ascorbate + O2 → 9,11-cycloperoxy-5-hydroperoxy-(6E,14Z)-eicosadienoate + monodehydroascorbate  (cytosol)
   Evidence: PMID 2123555

23. MAR01360
   9,11-cycloperoxy-5-hydroperoxy-(6E,14Z)-eicosadienoate + 2 ascorbate → 5,9,11-trihydroxyprosta-(6E,14Z)-dien-1-oate + 2 dehydroascorbic acid + H2O  (cytosol)
   Evidence: PMID 2123555

24. MAR01361
   arachidonate + O2- → 11-peroxy-(5Z,8Z,12E,14Z)-eicosatetraenoate + H+  (cytosol)
   Evidence: PMID 2123555

25. MAR01362
   11-peroxy-(5Z,8Z,12E,14Z)-eicosatetraenoate + ascorbate + O2 → 9,11-cycloperoxy-15-hydroperoxy-(5Z,13E)-eicosadienoate + monodehydroascorbate  (cytosol)
   Evidence: PMID 2123555

26. MAR01363
   9,11,15-trihydroxyprosta-(5Z,13E)-dien-1-oate + H2O ⇌ 9,11-cycloperoxy-15-hydroperoxy-(5Z,13E)-eicosadienoate + 4 H+  (cytosol)
   Evidence: PMID 2123555

27. MAR01364
   arachidonate + O2- → 12-peroxy-(5Z,8Z,10E,14Z)-eicosatetraenoate + H+  (cytosol)
   Evidence: PMID 2123555

28. MAR01365
   12-peroxy-(5Z,8Z,10E,14Z)-eicosatetraenoate + ascorbate + O2 → 11,15-cyclo-12,14-cycloperoxy-8-hydroperoxy-(5Z,9E)-eicosadienoate + monodehydroascorbate  (cytosol)
   Evidence: PMID 2123555

29. MAR01366
   11,15-cyclo-12,14-cycloperoxy-8-hydroperoxy-(5Z,9E)-eicosadienoate + 4 H+ ⇌ 11,15-cyclo-8,12,14-trihydroxy-(5Z,9E)-eicosadienoic acid + H2O  (cytosol)
   Evidence: PMID 2123555

30. MAR01322, EC 5.3.-.-
   prostaglandin A2 ⇌ prostaglandin C2  (cytosol)
   Evidence: PMID 234423
   Rhea 50543, 50540; KEGG R05056; MetaNetX MNXR103969

31. MAR01323, EC 5.3.3.9
   prostaglandin B2 ⇌ prostaglandin C2  (cytosol)
   Evidence: PMID 234423
   Rhea 50547, 50544; KEGG R05057; MetaNetX MNXR103970

32. (5Z,13E)-(15S)-9alpha,11alpha,15-Trihydroxyprosta-5,13-dienoate:NAD+ 15-oxidoreductase
   15-keto-prostaglandin F2alpha + H+ + NADH ⇌ NAD+ + prostaglandin F2alpha  (cytosol)
   KEGG R02683; MetaNetX MNXR107665

33. MAR01325, EC 1.1.1.188
   NAD+ + prostaglandin F2alpha → H+ + NADH + prostaglandin H2  (cytosol)
   Genes: AKR1C3
   KEGG R02264; MetaNetX MNXR107416

34. (5Z,13E)-(15S)-9alpha,11alpha-epidioxy-15-hydroxyprosta-5,13- dienoate E-isomerase, EC 5.3.99.3
   prostaglandin H2 → prostaglandin E2  (cytosol)
   Genes: PTGES3 or PTGES2 or PTGES
   Evidence: PMID 10922363
   Rhea 12894, 12893; KEGG R02265; MetaNetX MNXR107417

35. (5Z,13E)-(15S)-9alpha,11alpha-epidioxy-15-hydroxyprosta-5,13- dienoate D-isomerase, EC 5.3.99.2
   prostaglandin H2 → prostaglandin D2  (cytosol)
   Genes: PTGDS or HPGDS
   Rhea 10601, 10600; KEGG R02266; MetaNetX MNXR107418

36. (5Z,13E)-(15S)-9alpha,11alpha,15-trihydroxyprosta-5,13-dienoate:NADP+ 11-oxidoreductase, EC 1.1.1.188
   H+ + NADPH + prostaglandin D2 ⇌ NADP+ + prostaglandin F2alpha  (cytosol)
   Genes: AKR1C3
   Rhea 10143, 10140; KEGG R02684; MetaNetX MNXR107666

37. MAR01326, EC 1.1.1.188
   NADP+ + prostaglandin F2alpha → H+ + NADPH + prostaglandin H2  (cytosol)
   Genes: AKR1C3
   Evidence: PMID 12543809, 7948008
   Rhea 45313, 45312; KEGG R02264; MetaNetX MNXR107416

38. MAR01339, EC 5.3.99.5
   12(S)-HHT + H+ + malonic-dialdehyde ⇌ prostaglandin H2  (cytosol)
   Genes: TBXAS1
   Evidence: PMID 6812567, 6440597, 11097184, 6440597
   MetaNetX MNXR103501

39. (5Z,13E)-(15S)-9alpha,11alpha,15-trihydroxyprosta-5,13-dienoate:NADP+ 9-oxidoreductase, EC 1.1.1.184, 1.1.1.189
   NADP+ + prostaglandin F2alpha → H+ + NADPH + prostaglandin E2  (cytosol)
   Genes: DHRS4 or CBR1 or CBR3 or AKR1C3
   Rhea 24509, 24508; KEGG R02581; MetaNetX MNXR107593

40. MAR01332
   H2O + prostaglandin J2 ⇌ prostaglandin D2  (cytosol)
   Evidence: PMID 9755286, 10200320, 10200320, 11786541, 8521498, 8521498, 11786541
   Rhea 50559, 50556; KEGG R02801; MetaNetX MNXR103606, MNXR107733

41. MAR01334
   15-deoxy-PGD2 + H2O ⇌ prostaglandin D2  (cytosol)
   Evidence: PMID 8521498, 11786541
   MetaNetX MNXR103895

42. (5Z,13E)-(15S)-9alpha,15-dihydroxy-11-oxoprosta-5,13-dienoate:NADP+ 15-oxidoreductase
   15-dehydro-prostaglandin D2 + H+ + NADPH ⇌ NADP+ + prostaglandin D2  (cytosol)
   Rhea 20744; KEGG R02800; MetaNetX MNXR107732

43. MAR01338
   15-deoxy-delta-12,14-PGD2 + H2O ⇌ prostaglandin D2  (cytosol)

44. MAR01383
   9-deoxy-delta12-PGD2 + H2O ⇌ 2 H+ + prostaglandin D2  (cytosol)
   Evidence: PMID 9755286
   MetaNetX MNXR103953

45. MAR01333
   H2O + prostaglandin J2 ⇌ prostaglandin D2  (endoplasmic reticulum)
   Evidence: PMID 9755286, 10200320, 10200320, 11786541, 8521498, 8521498, 11786541
   Rhea 50559, 50556; KEGG R02801; MetaNetX MNXR103606, MNXR107733

46. MAR01335
   delta-12-prostaglandin J2 + H2O ⇌ prostaglandin D2  (endoplasmic reticulum)
   Evidence: PMID 9755286
   KEGG R02801; MetaNetX MNXR103947

47. MAR01337
   13,14-dihydro-15-keto-PGD2 ⇌ 15-dehydro-prostaglandin D2 + 2 H+  (cytosol)

48. MAR01344, EC 1.1.1.141
   15-oxo-prostaglandin E2-glyceryl ester + H+ + NADPH ⇌ NADP+ + prostaglandin-PGE2-glyceryl ester  (cytosol)
   Genes: HPGD

49. MAR01345
   H2O + prostaglandin-PGB2-glyceryl ester ⇌ prostaglandin-PGE2-glyceryl ester  (cytosol)
   Evidence: PMID 11447235
   MetaNetX MNXR103604

50. MAR01352, EC 3.1.3.4
   1-lyso-2-arachidonoyl-phosphatidate + H2O ⇌ 2-arachidonoylglycerol + Pi  (cytosol)
   Genes: PLPP1 or LPIN2 or PLPPR2 or PLPPR4 or PLPPR3 or LPIN3 or LPIN1 or PLPP2 or PLPP5 or PLPP3 or PLPP4
   Evidence: PMID 11641243
   MetaNetX MNXR103600

51. MAR01350, EC 1.14.99.1
   2-arachidonoylglycerol + O2 → 12-hydroperoxyeicosatetraenoate-glyceryl-ester  (cytosol)
   Genes: PTGS2 or PTGS1
   Evidence: PMID 12244105
   MetaNetX MNXR103599

52. MAR01370, EC 2.5.1.18
   GSH + prostaglandin A2 ⇌ S-(PGA2)-glutathione  (cytosol)
   Genes: MGST1 or GSTO2 or GSTP1 or MGST2 or GSTZ1 or GSTT2B or GSTM1 or GSTM5 or GSTM3 or MGST3 or PTGES or GSTO1 or HPGDS or GSTM4 or GSTA4 or GSTA3 or GSTA5 or GSTK1 or GSTM2 or GSTA1 or GSTA2
   Evidence: PMID 9755286
   MetaNetX MNXR103959

53. MAR01374
   15-deoxy-delta-12,14-PGJ2 + H2O ⇌ delta-12-prostaglandin J2  (cytosol)
   KEGG R07067; MetaNetX MNXR110775

54. MAR01373
   delta-12-prostaglandin J2 ⇌ prostaglandin J2  (cytosol)
   KEGG R05058; MetaNetX MNXR103894

55. MAR01367, EC 1.1.1.188, 2.5.1.18
   GSH + prostaglandin J2 ⇌ S-(PGJ2)-glutathione  (cytosol)
   Genes: MGST1 or GSTO2 or GSTP1 or MGST2 or GSTZ1 or GSTT2B or GSTM1 or GSTM5 or GSTM3 or MGST3 or PTGES or GSTO1 or HPGDS or GSTM4 or GSTA4 or GSTA3 or GSTA5 or AKR1C3 or GSTK1 or GSTM2 or GSTA1 or GSTA2
   Evidence: PMID 9755286, 9755286
   MetaNetX MNXR103951

56. MAR01375
   15-deoxy-prostaglandin J2 + H2O ⇌ prostaglandin J2  (cytosol)
   Evidence: PMID 10200320, 8521498, 11786541
   MetaNetX MNXR103607

57. MAR01376
   15-deoxy-prostaglandin J2 + H2O ⇌ delta-12-prostaglandin J2  (cytosol)
   Evidence: PMID 11786541, 8521498, 11786541, 8521498
   MetaNetX MNXR103896

58. MAR01379, EC 2.5.1.18
   delta-12-prostaglandin J2 + GSH ⇌ S-(9-deoxy-delta9,12-PGD2)-glutathione  (cytosol)
   Genes: MGST1 or GSTO2 or GSTP1 or MGST2 or GSTZ1 or GSTT2B or GSTM1 or GSTM5 or GSTM3 or MGST3 or PTGES or GSTO1 or HPGDS or GSTM4 or GSTA4 or GSTA3 or GSTA5 or GSTK1 or GSTM2 or GSTA1 or GSTA2
   Evidence: PMID 9755286
   MetaNetX MNXR103952

59. MAR01382, EC 1.1.1.188
   H+ + NADPH + S-(9-deoxy-delta9,12-PGD2)-glutathione ⇌ NADP+ + S-(11-OH-9-deoxy-delta9,12-PGD2)-glutathione  (cytosol)
   Genes: AKR1C3
   Evidence: PMID 9755286
   MetaNetX MNXR103954

60. MAR01384, EC 2.5.1.18
   9-deoxy-delta12-PGD2 + GSH ⇌ S-(9-deoxy-delta12-PGD2)-glutathione  (cytosol)
   Genes: MGST1 or GSTO2 or GSTP1 or MGST2 or GSTZ1 or GSTT2B or GSTM1 or GSTM5 or GSTM3 or MGST3 or PTGES or GSTO1 or HPGDS or GSTM4 or GSTA4 or GSTA3 or GSTA5 or GSTK1 or GSTM2 or GSTA1 or GSTA2
   Evidence: PMID 9755286
   MetaNetX MNXR103950

61. MAR01387, EC 1.1.1.188
   H+ + NADPH + S-(9-deoxy-delta12-PGD2)-glutathione ⇌ NADP+ + S-(11-hydroxy-9-deoxy-delta12-PGD2)-glutathione  (cytosol)
   Genes: AKR1C3
   Evidence: PMID 9755286
   MetaNetX MNXR103955

62. MAR01388, EC 1.13.11.33
   dihomo-gamma-linolenate + O2 → 15-HpETrE  (cytosol)
   Genes: ALOX15 or ALOX15B

63. MAR01389
   15(S)-HETrE + H2O ⇌ 15-HpETrE + 2 H+  (cytosol)
   Evidence: PMID 10617998, 1329675
   MetaNetX MNXR103972

64. MAR01390, EC 1.14.99.1
   dihomo-gamma-linolenate + 2 O2 → prostaglandin G1  (cytosol)
   Genes: PTGS2 or PTGS1
   Evidence: PMID 9115911, 9732298
   MetaNetX MNXR103973

65. MAR01391, EC 1.14.99.1
   dihomo-gamma-linolenate + 2 O2 → prostaglandin G1  (endoplasmic reticulum)
   Genes: PTGS2 or PTGS1
   Evidence: PMID 9115911, 9732298
   MetaNetX MNXR103973

66. MAR01393, EC 1.14.99.1
   2 H+ + prostaglandin G1 ⇌ H2O + prostaglandin H1  (endoplasmic reticulum)
   Genes: PTGS2 or PTGS1

67. MAR01395, EC 4.2.1.-
   H2O + prostaglandin A1 ⇌ prostaglandin E1  (cytosol)
   Genes: RPP14 or SCARF2
   Evidence: PMID 234423
   Rhea 50551, 50548; MetaNetX MNXR103971

68. MAR01394, EC 5.3.99.3
   prostaglandin E1 ⇌ prostaglandin H1  (cytosol)
   Genes: PTGES3 or PTGES2 or PTGES
   Evidence: PMID 9732298, 9115911
   Rhea 50439, 50436; MetaNetX MNXR103985

69. MAR01398, EC 2.5.1.18
   GSH + prostaglandin A1 ⇌ S-(PGA1)-glutathione  (cytosol)
   Genes: MGST1 or GSTO2 or GSTP1 or MGST2 or GSTZ1 or GSTT2B or GSTM1 or GSTM5 or GSTM3 or MGST3 or PTGES or GSTO1 or HPGDS or GSTM4 or GSTA4 or GSTA3 or GSTA5 or GSTK1 or GSTM2 or GSTA1 or GSTA2
   Evidence: PMID 9755286
   MetaNetX MNXR103961

70. MAR01401, EC 5.3.3.9
   prostaglandin A1 ⇌ prostaglandin C1  (cytosol)
   Evidence: PMID 234423
   Rhea 10463, 10460; KEGG R04565; MetaNetX MNXR103960

71. MAR01402, EC 5.3.3.9
   prostaglandin B1 ⇌ prostaglandin C1  (cytosol)
   Evidence: PMID 234423
   Rhea 50555, 50552; MetaNetX MNXR103968

Genes: PTGS2, PTGS1, PTGIS, PTGES3, PTGES2, PTGES, TBXAS1, RPP14, SCARF2, AKR1C3, DHRS4, CBR1, CBR3, PTGDS, HPGDS, HPGD, FAAH, PLPP1, LPIN2, PLPPR2, PLPPR4, PLPPR3, LPIN3, LPIN1, PLPP2, PLPP5, PLPP3, PLPP4, MGST1, GSTO2, GSTP1, MGST2, GSTZ1, GSTT2B, GSTM1, GSTM5, GSTM3, MGST3, GSTO1, GSTM4, GSTA4, GSTA3, GSTA5, GSTK1, GSTM2, GSTA1, GSTA2, ALOX15, ALOX15B